Tyrosine metabolism - Candidatus Hodgkinia cicadicola Dsem
KEGG pathway hci00350
Organism: Candidatus Hodgkinia cicadicola Dsem (Prokaryotes > Bacteria > Alphaproteobacteria > Hodgkinia)
Derived from the reference map by orthology, which does not show that the pathway is active here.
Only part of this genome's gene assignments is listed here.
Class: Metabolism > Amino acid metabolism

[Reactions]
* L-Tyrosine <=> 3-(4-Hydroxyphenyl)pyruvate. L-Tyrosine + 2-Oxoglutarate <=> 3-(4-Hydroxyphenyl)pyruvate + L-Glutamate (R00734, EC 2.6.1.9). Catalysed by histidinol-phosphate aminotransferase: hisC (HCDSEM_158).
